One subsystem of AGORA2 Bacillus megaterium NBRC 15308 ATCC 14581, a genome-scale metabolic model of Bacillus megaterium NBRC 15308 ATCC 14581, version 2.01: 5 reactions and 9 genes.

1. Erythrose 4-phosphate dehydrogenase, EC 1.2.1.72
   D-Erythrose 4-phosphate + Water + Nicotinamide adenine dinucleotide <-> 4-Phospho-D-erythronate + 2 proton + Nicotinamide adenine dinucleotide - reduced  (cytosol)
   Genes: BMT_RS03605

2. Pyridoxine biosynthesis glutamine amidotransferase, EC 2.4.2.-
   Glyceraldehyde 3-phosphate + L-glutamine + D-ribulose 5-phosphate(2-) -> L-glutamate + 3 Water + proton + hydrogenphosphate + Pyridoxal 5-phosphate  (cytosol)
   Genes: BMT_RS10260 or (BMT_RS14885 or BMT_RS10255 or BMT_RS25680)

3. O-Phospho-4-hydroxy-L-threonine:2-oxoglutarate aminotransferase, EC 2.6.1.52
   L-glutamate + 2-Oxo-3-hydroxy-4-phosphobutanoate <-> 2-Oxoglutarate + O-Phospho-4-hydroxy-L-threonine  (cytosol)
   Genes: BMT_RS17470

4. 4-Hydroxy-L-threonine synthase, EC 4.2.3.1
   Water + O-Phospho-4-hydroxy-L-threonine -> 4-Hydroxy-L-threonine + hydrogenphosphate  (cytosol)
   Genes: BMT_RS03980 or BMT_RS18745

5. NAD-dependent threonine 4-phosphate dehydrogenase, EC 1.1.1.262
   Nicotinamide adenine dinucleotide + O-Phospho-4-hydroxy-L-threonine <-> 2-Amino-3-oxo-4-phosphonooxybutyrate + proton + Nicotinamide adenine dinucleotide - reduced  (cytosol)
   Genes: BMT_RS03085

Genes: BMT_RS03980, BMT_RS18745, BMT_RS03605, BMT_RS17470, BMT_RS03085, BMT_RS10260, BMT_RS14885, BMT_RS10255, BMT_RS25680

Subsystem: Vitamin B6 metabolism